Exchange and demand reactions in Lachnospiraceae bacterium RM5
Subsystem of 1200721.0 (lanl/friendlyNets), a genome-scale metabolic model of Lachnospiraceae bacterium RM5. It holds 71 reactions.

Boundary reactions, extracellular space, both ways: L-methionine R-oxide; Pb; Salicin; Cd2+; Cbl; GLUM; D-Fructose; H2O; H+; Ca2+; Cu2+; D-Mannitol; NH3; L-Arginine; Ornithine; hexanesulfonate; Maltose; K+; Phosphate; L-Methionine; Zn2+; Sucrose; Melibiose; ethanesulfonate; Dulcose; Taurine; D-Methionine; N-Acetyl-D-glucosamine; Ursin; Amylotriose; Sorbitol; D-Mannose; Fe2+; Isethionate; butanesulfonate; Na+; L-Methionine S-oxide; Hg2+; L-Cysteate; D-Glucose; MOPS; TRHL; Sulfoacetate; Sulfate; Maltohexaose; BIOT; Vitamin B12; methanesulfonate; CELB; Calomide; Mg; fe3; O2; CO2.
Boundary reactions, cytosol, leaves the system: Biomass; glycogen(n-1); S-Adenosyl-4-methylthio-2-oxobutanoate.
Boundary reactions, extracellular space, enters the system: Thiamin; Mn2+; Deoxyadenosine; Folate; Adenosine; GSH; Co2+; 8-Amino-7-oxononanoate; Heme; Dephospho-CoA; Cl-; S-Adenosyl-L-methionine; 1,2-Diacyl-sn-glycerol dioctadecanoyl.
Boundary reactions, extracellular space, leaves the system: 7-8-Diaminononanoate.